Clostridium_sp_M62 (aitorres2/Analysis-of-Metabolic-Interactions-in-a-Synthetic-Consortium-Including-Butyrogenic-Gut-Microbes): UTP and CTP dephosphorylation II
Organism: an organism or community that the file does not name
3 reactions and 60 genes.

1. ATP phosphohydrolase (protein-secreting) (rxn00062_c0), EC 7.6.2.2, 3.6.3.44
   H2O + ATP → Phosphate + H+ + ADP  (cytosol)
   Genes: ((contig_11_84005_84745 or contig_11_60538_61260 or contig_12_374225_372483 or contig_12_244476_243427 or contig_12_366787_365069 or contig_12_509242_508346 or contig_12_510348_509371 or contig_12_245474_244533 or contig_12_464887_463781 or contig_12_364806_363343 or contig_12_253651_252668 or contig_15_113937_112417 or contig_15_115826_114168 or contig_15_23829_24581 or contig_17_14807_13041 or contig_2_341_1786 or contig_24_196112_195162 or contig_24_75752_74319 or contig_24_197112_196165 or contig_25_27135_25660 or contig_27_8884_10362 or contig_29_93109_91346 or contig_29_94917_93160 or contig_29_126050_124509 or contig_29_43341_42622 or contig_30_136761_135040 or contig_30_134725_133184 or contig_30_53191_54624 or contig_35_102082_101210 or contig_35_103166_102330 or contig_35_58315_56786 or contig_35_42899_43951 or contig_35_83420_82725 or contig_36_65324_63594 or contig_36_63334_61733 or contig_37_41112_39505 or contig_4_196285_194747 or contig_4_61564_60812 or contig_5_17561_16530 or contig_7_8932_7220 or contig_7_6963_5389 or contig_9_152666_151560 or contig_9_1944_1213) and (contig_12_121004_119553 or contig_13_70727_72049 or contig_35_198420_196681) and contig_12_227098_225890 and (contig_12_118520_117210 or contig_35_196561_195281) and contig_12_376001_374229 and contig_15_212853_213812 and (contig_24_110623_111675 or contig_35_199756_198785) and (contig_25_22134_21457 or contig_35_195101_194610) and contig_30_162114_161314 and contig_4_152281_151373 and contig_8_10744_13560) or contig_34_118785_117475
   KEGG R00086; MetaNetX MNXR96131

2. UTP:ammonia ligase(ADP-forming) (rxn00410_c0), EC 6.3.4.2
   NH3 + ATP + UTP → Phosphate + 2 H+ + ADP + CTP  (cytosol)
   Genes: contig_25_99213_97624
   KEGG R00571; MetaNetX MNXR96944

3. UTP:L-glutamine amido-ligase (ADP-forming) (rxn00412_c0), EC 6.3.4.2
   H2O + ATP + L-Glutamine + UTP → Phosphate + 2 H+ + ADP + L-Glutamate + CTP  (cytosol)
   Genes: contig_25_99213_97624
   KEGG R00573; MetaNetX MNXR96945

Genes: contig_11_84005_84745, contig_11_60538_61260, contig_12_374225_372483, contig_12_244476_243427, contig_12_366787_365069, contig_12_509242_508346, contig_12_510348_509371, contig_12_245474_244533, contig_12_464887_463781, contig_12_364806_363343, contig_12_253651_252668, contig_15_113937_112417, contig_15_115826_114168, contig_15_23829_24581, contig_17_14807_13041, contig_2_341_1786, contig_24_196112_195162, contig_24_75752_74319, contig_24_197112_196165, contig_25_27135_25660, contig_27_8884_10362, contig_29_93109_91346, contig_29_94917_93160, contig_29_126050_124509, contig_29_43341_42622, contig_30_136761_135040, contig_30_134725_133184, contig_30_53191_54624, contig_35_102082_101210, contig_35_103166_102330, contig_35_58315_56786, contig_35_42899_43951, contig_35_83420_82725, contig_36_65324_63594, contig_36_63334_61733, contig_37_41112_39505, contig_4_196285_194747, contig_4_61564_60812, contig_5_17561_16530, contig_7_8932_7220, contig_7_6963_5389, contig_9_152666_151560, contig_9_1944_1213, contig_12_121004_119553, contig_13_70727_72049, contig_35_198420_196681, contig_12_227098_225890, contig_12_118520_117210, contig_35_196561_195281, contig_12_376001_374229, contig_15_212853_213812, contig_24_110623_111675, contig_35_199756_198785, contig_25_22134_21457, contig_35_195101_194610, contig_30_162114_161314, contig_4_152281_151373, contig_8_10744_13560, contig_34_118785_117475, contig_25_99213_97624